lipid IVA biosynthesis (P. putida) in an organism or community that the file does not name
Subsystem of GCA_000297775.1 (dienerlab/2026_strain_course), a genome-scale metabolic model of an organism or community that the file does not name. It holds 3 reactions and 3 genes.

1. UDP-3-O-[(3R)-3-hydroxymyristoyl]-N-acetylglucosamine amidohydrolase, EC 3.5.1.108
   H2O + UDP-3-O-(beta-hydroxymyristoyl)-N-acetylglucosamine ⇌ Acetate + UDP-3-O-(beta-hydroxymyristoyl)-D-glucosamine  (cytosol)
   Genes: JH815518_1_54

2. UDP-2,3-bis(3-hydroxytetradecanoyl)glucosamine:2,3-bis-(3-hydroxytetradecanoyl)-alpha-D-glucosaminyl-1-phosphate 2,3-bis(3-hydroxytetradecanoyl)-glucosaminyltransferase, EC 2.4.1.182
   UDP-2,3-bis(3-hydroxytetradecanoyl)glucosamine + Lipid X ⇌ UDP + Lipid A disaccharide  (cytosol)
   Genes: JH815515_1_289

3. ATP:2,3,2',3'-tetrakis(3-hydroxytetradecanoyl)-D-glucosaminyl-beta-D-1,6-glucosaminyl-alpha-phosphate 4-O'-phosphotransferase, EC 2.7.1.130
   ATP + Lipid A disaccharide → H+ + ADP + Lipid IV(A)  (cytosol)
   Genes: JH815517_1_21